Pathway: Biosynthesis of amino acids - Paraburkholderia sp. 22B1P
KEGG pathway pazz01230
Organism: Paraburkholderia sp. 22B1P (Prokaryotes > Bacteria > Betaproteobacteria > Paraburkholderia)
Projected from a reference pathway through KEGG orthologs, so not all of it need apply to this organism.
Only part of this genome's gene assignments is listed here.
Class: Pathway map

Valine/isoleucine biosynthesis, pyruvate => valine / 2-oxobutanoate => isoleucine (module M00019, complete in this genome)
Step 1: Pyruvate => (S)-2-Acetolactate. (S)-2-Acetolactate + CO2 <=> 2 Pyruvate (R00226, EC 2.2.1.6). Catalysed by acetolactate synthase I/II/III large subunit: PBP221_13080, PBP221_13260, PBP221_22540, PBP221_23070, PBP221_32170, PBP221_34670, PBP221_61550, PBP221_61700, ilvB (PBP221_62440), PBP221_76930, PBP221_85060; acetolactate synthase I/III small subunit: ilvN (PBP221_22530).
Step 2: (S)-2-Acetolactate <=> 3-Hydroxy-3-methyl-2-oxobutanoic acid (R05071, EC 1.1.1.86). Catalysed by ketol-acid reductoisomerase: ilvC (PBP221_22520).
Step 3: 3-Hydroxy-3-methyl-2-oxobutanoic acid => (R)-2,3-Dihydroxy-3-methylbutanoate. (R)-2,3-Dihydroxy-3-methylbutanoate + NADP+ <=> 3-Hydroxy-3-methyl-2-oxobutanoic acid + NADPH + H+ (R04440, EC 1.1.1.86). Catalysed by ketol-acid reductoisomerase: ilvC.
Alternative to steps 2-3: (S)-2-Acetolactate => (R)-2,3-Dihydroxy-3-methylbutanoate. (R)-2,3-Dihydroxy-3-methylbutanoate + NADP+ <=> (S)-2-Acetolactate + NADPH + H+ (R04439, EC 1.1.1.86). Catalysed by ketol-acid reductoisomerase: ilvC.
Step 4: (R)-2,3-Dihydroxy-3-methylbutanoate => 3-Methyl-2-oxobutanoic acid. (R)-2,3-Dihydroxy-3-methylbutanoate <=> 3-Methyl-2-oxobutanoic acid + H2O (R04441, EC 4.2.1.9). Catalysed by dihydroxy-acid dehydratase: ilvD (PBP221_24380), ilvD (PBP221_41440).
Step 5: 3-Methyl-2-oxobutanoic acid <=> L-Valine. L-Valine + 2-Oxoglutarate <=> 3-Methyl-2-oxobutanoic acid + L-Glutamate (R01214, EC 2.6.1.42). Catalysed by branched-chain amino acid aminotransferase: PBP221_04730, PBP221_82290.
Step 6: New starting compound: 2-Oxobutanoate => (S)-2-Aceto-2-hydroxybutanoate. Pyruvate + 2-Oxobutanoate <=> (S)-2-Aceto-2-hydroxybutanoate + CO2 (R08648, EC 2.2.1.6). Catalysed by acetolactate synthase I/II/III large subunit: PBP221_13080, PBP221_13260, PBP221_22540, PBP221_23070, PBP221_32170, PBP221_34670, PBP221_61550, PBP221_61700, ilvB, PBP221_76930, PBP221_85060; acetolactate synthase I/III small subunit: ilvN.
Step 7: (S)-2-Aceto-2-hydroxybutanoate <=> (R)-3-Hydroxy-3-methyl-2-oxopentanoate (R05069, EC 1.1.1.86). Catalysed by ketol-acid reductoisomerase: ilvC.
Step 8: (R)-3-Hydroxy-3-methyl-2-oxopentanoate => (R)-2,3-Dihydroxy-3-methylpentanoate. (R)-2,3-Dihydroxy-3-methylpentanoate + NADP+ <=> (R)-3-Hydroxy-3-methyl-2-oxopentanoate + NADPH + H+ (R05068, EC 1.1.1.86). Catalysed by ketol-acid reductoisomerase: ilvC.
Step 9: (R)-2,3-Dihydroxy-3-methylpentanoate => (S)-3-Methyl-2-oxopentanoic acid. (R)-2,3-Dihydroxy-3-methylpentanoate <=> (S)-3-Methyl-2-oxopentanoic acid + H2O (R05070, EC 4.2.1.9). Catalysed by dihydroxy-acid dehydratase: ilvD.
Step 10: (S)-3-Methyl-2-oxopentanoic acid <=> L-Isoleucine. L-Isoleucine + 2-Oxoglutarate <=> (S)-3-Methyl-2-oxopentanoic acid + L-Glutamate (R02199, EC 2.6.1.42). Catalysed by branched-chain amino acid aminotransferase: PBP221_04730, PBP221_82290.

Lysine biosynthesis, succinyl-DAP pathway, aspartate => lysine (module M00016, complete in this genome)
Step 1: L-Aspartate => 4-Phospho-L-aspartate. ATP + L-Aspartate <=> ADP + 4-Phospho-L-aspartate (R00480, EC 2.7.2.4). Catalysed by aspartate kinase: PBP221_12180.
Step 2: 4-Phospho-L-aspartate => L-Aspartate 4-semialdehyde. L-Aspartate 4-semialdehyde + Orthophosphate + NADP+ <=> 4-Phospho-L-aspartate + NADPH + H+ (R02291, EC 1.2.1.11). Catalysed by aspartate-semialdehyde dehydrogenase: asd (PBP221_35890).
Step 3: L-Aspartate 4-semialdehyde => (2S,4S)-4-Hydroxy-2,3,4,5-tetrahydrodipicolinate. L-Aspartate 4-semialdehyde + Pyruvate <=> (2S,4S)-4-Hydroxy-2,3,4,5-tetrahydrodipicolinate + H2O (R10147, EC 4.3.3.7). Catalysed by 4-hydroxy-tetrahydrodipicolinate synthase: dapA (PBP221_11750), dapA (PBP221_40420), dapA (PBP221_62580), PBP221_64340, dapA (PBP221_79190).
Step 4: (2S,4S)-4-Hydroxy-2,3,4,5-tetrahydrodipicolinate => 2,3,4,5-Tetrahydrodipicolinate. 2,3,4,5-Tetrahydrodipicolinate + NAD+ + H2O <=> (2S,4S)-4-Hydroxy-2,3,4,5-tetrahydrodipicolinate + NADH + H+ (R04198, EC 1.17.1.8). Catalysed by 4-hydroxy-tetrahydrodipicolinate reductase: dapB (PBP221_27730). Alternatively: 2,3,4,5-Tetrahydrodipicolinate + NADP+ + H2O <=> (2S,4S)-4-Hydroxy-2,3,4,5-tetrahydrodipicolinate + NADPH + H+ (R04199, EC 1.17.1.8). Catalysed by 4-hydroxy-tetrahydrodipicolinate reductase: dapB.
Step 5: 2,3,4,5-Tetrahydrodipicolinate => N-Succinyl-2-L-amino-6-oxoheptanedioate. Succinyl-CoA + 2,3,4,5-Tetrahydrodipicolinate + H2O <=> CoA + N-Succinyl-2-L-amino-6-oxoheptanedioate (R04365, EC 2.3.1.117). Catalysed by 2,3,4,5-tetrahydropyridine-2,6-dicarboxylate N-succinyltransferase: dapD (PBP221_12550).
Step 6: N-Succinyl-2-L-amino-6-oxoheptanedioate => N-Succinyl-LL-2,6-diaminoheptanedioate. N-Succinyl-LL-2,6-diaminoheptanedioate + 2-Oxoglutarate <=> N-Succinyl-2-L-amino-6-oxoheptanedioate + L-Glutamate (R04475, EC 2.6.1.17). Catalysed by acetylornithine/N-succinyldiaminopimelate aminotransferase: PBP221_06400; N-succinyldiaminopimelate aminotransferase: dapC (PBP221_12560).
Step 7: N-Succinyl-LL-2,6-diaminoheptanedioate => LL-2,6-Diaminoheptanedioate. N-Succinyl-LL-2,6-diaminoheptanedioate + H2O <=> Succinate + LL-2,6-Diaminoheptanedioate (R02734, EC 3.5.1.18). Catalysed by succinyl-diaminopimelate desuccinylase: dapE (PBP221_12530).
Step 8: LL-2,6-Diaminoheptanedioate <=> meso-2,6-Diaminoheptanedioate (R02735, EC 5.1.1.7). Catalysed by diaminopimelate epimerase: dapF (PBP221_00700).
Step 9: meso-2,6-Diaminoheptanedioate => L-Lysine. meso-2,6-Diaminoheptanedioate <=> L-Lysine + CO2 (R00451, EC 4.1.1.20). Catalysed by diaminopimelate decarboxylase: lysA (PBP221_29930).

Histidine biosynthesis, PRPP => histidine (module M00026, complete in this genome)
Step 1: 5-Phospho-alpha-D-ribose 1-diphosphate => 1-(5-Phospho-D-ribosyl)-ATP. 1-(5-Phospho-D-ribosyl)-ATP + Diphosphate <=> ATP + 5-Phospho-alpha-D-ribose 1-diphosphate (R01071, EC 2.4.2.17). Catalysed by ATP phosphoribosyltransferase: hisG (PBP221_29470).
Step 2: 1-(5-Phospho-D-ribosyl)-ATP => Phosphoribosyl-AMP. 1-(5-Phospho-D-ribosyl)-ATP + H2O <=> Phosphoribosyl-AMP + Diphosphate (R04035, EC 3.6.1.31). Catalysed by phosphoribosyl-ATP pyrophosphohydrolase: PBP221_29380.
Step 3: Phosphoribosyl-AMP => 5-(5-Phospho-D-ribosylaminoformimino)-1-(5-phosphoribosyl)-imidazole-4-carboxamide. Phosphoribosyl-AMP + H2O <=> 5-(5-Phospho-D-ribosylaminoformimino)-1-(5-phosphoribosyl)-imidazole-4-carboxamide (R04037, EC 3.5.4.19). Catalysed by phosphoribosyl-AMP cyclohydrolase: hisI (PBP221_29390).
Step 4: 5-(5-Phospho-D-ribosylaminoformimino)-1-(5-phosphoribosyl)-imidazole-4-carboxamide <=> N-(5'-Phospho-D-1'-ribulosylformimino)-5-amino-1-(5''-phospho-D-ribosyl)-4-imidazolecarboxamide (R04640, EC 5.3.1.16). Catalysed by phosphoribosylformimino-5-aminoimidazole carboxamide ribotide isomerase: hisA (PBP221_29410), PBP221_72260.
Step 5: N-(5'-Phospho-D-1'-ribulosylformimino)-5-amino-1-(5''-phospho-D-ribosyl)-4-imidazolecarboxamide => D-erythro-1-(Imidazol-4-yl)glycerol 3-phosphate. N-(5'-Phospho-D-1'-ribulosylformimino)-5-amino-1-(5''-phospho-D-ribosyl)-4-imidazolecarboxamide + L-Glutamine <=> D-erythro-1-(Imidazol-4-yl)glycerol 3-phosphate + 1-(5'-Phosphoribosyl)-5-amino-4-imidazolecarboxamide + L-Glutamate (R04558, EC 4.3.2.10). Catalysed by imidazole glycerol-phosphate synthase subunit HisF: hisF (PBP221_29400); imidazole glycerol-phosphate synthase subunit HisH: hisH (PBP221_29420).
Step 6: D-erythro-1-(Imidazol-4-yl)glycerol 3-phosphate => 3-(Imidazol-4-yl)-2-oxopropyl phosphate. D-erythro-1-(Imidazol-4-yl)glycerol 3-phosphate <=> 3-(Imidazol-4-yl)-2-oxopropyl phosphate + H2O (R03457, EC 4.2.1.19). Catalysed by imidazoleglycerol-phosphate dehydratase: hisB (PBP221_29440).
Step 7: 3-(Imidazol-4-yl)-2-oxopropyl phosphate => L-Histidinol phosphate. L-Histidinol phosphate + 2-Oxoglutarate <=> 3-(Imidazol-4-yl)-2-oxopropyl phosphate + L-Glutamate (R03243, EC 2.6.1.9). Catalysed by histidinol-phosphate aminotransferase: hisC (PBP221_03260), hisC (PBP221_08010), hisC (PBP221_29450).
Step 8: L-Histidinol phosphate => L-Histidinol. L-Histidinol phosphate + H2O <=> L-Histidinol + Orthophosphate (R03013, EC 3.1.3.15). Catalysed by histidinol-phosphatase: PBP221_26670.
Step 9: L-Histidinol => L-Histidinal. L-Histidinol + NAD+ <=> L-Histidinal + NADH + H+ (R03012, EC 1.1.1.23). Catalysed by histidinol dehydrogenase: hisD (PBP221_29460).
Step 10: L-Histidinal => L-Histidine. L-Histidinal + H2O + NAD+ <=> L-Histidine + NADH + H+ (R01163, EC 1.1.1.23). Catalysed by histidinol dehydrogenase: hisD.

Shikimate pathway, phosphoenolpyruvate + erythrose-4P => chorismate (module M00022, complete in this genome)
Step 1: Phosphoenolpyruvate + D-Erythrose 4-phosphate => 2-Dehydro-3-deoxy-D-arabino-heptonate 7-phosphate. Phosphoenolpyruvate + D-Erythrose 4-phosphate + H2O <=> 2-Dehydro-3-deoxy-D-arabino-heptonate 7-phosphate + Orthophosphate (R01826, EC 2.5.1.54). Catalysed by 3-deoxy-7-phosphoheptulonate synthase: aroG (PBP221_26890), PBP221_33500.
Step 2: 2-Dehydro-3-deoxy-D-arabino-heptonate 7-phosphate => 3-Dehydroquinate. 2-Dehydro-3-deoxy-D-arabino-heptonate 7-phosphate <=> 3-Dehydroquinate + Orthophosphate (R03083, EC 4.2.3.4). Catalysed by 3-dehydroquinate synthase: aroB (PBP221_29840).
Step 3: 3-Dehydroquinate => 3-Dehydroshikimate. 3-Dehydroquinate <=> 3-Dehydroshikimate + H2O (R03084, EC 4.2.1.10). Catalysed by 3-dehydroquinate dehydratase II: aroQ (PBP221_28090), aroQ (PBP221_68420), PBP221_79690, PBP221_82990.
Step 4: 3-Dehydroshikimate => Shikimate. Shikimate + NADP+ <=> 3-Dehydroshikimate + NADPH + H+ (R02413, EC 1.1.1.25). Catalysed by shikimate dehydrogenase: aroE (PBP221_28030), aroE (PBP221_83010).
Step 5: Shikimate => Shikimate 3-phosphate. ATP + Shikimate <=> ADP + Shikimate 3-phosphate (R02412, EC 2.7.1.71). Catalysed by shikimate kinase: PBP221_29850.
Step 6: Shikimate 3-phosphate => 5-O-(1-Carboxyvinyl)-3-phosphoshikimate. Phosphoenolpyruvate + Shikimate 3-phosphate <=> Orthophosphate + 5-O-(1-Carboxyvinyl)-3-phosphoshikimate (R03460, EC 2.5.1.19). Catalysed by 3-phosphoshikimate 1-carboxyvinyltransferase: aroA (PBP221_08030).
Step 7: 5-O-(1-Carboxyvinyl)-3-phosphoshikimate => Chorismate. 5-O-(1-Carboxyvinyl)-3-phosphoshikimate <=> Chorismate + Orthophosphate (R01714, EC 4.2.3.5). Catalysed by chorismate synthase: aroC (PBP221_10300).

Tryptophan biosynthesis, chorismate => tryptophan (module M00023, complete in this genome)
Step 1: Chorismate => Anthranilate. Chorismate + Ammonia <=> Anthranilate + Pyruvate + H2O (R00985, EC 4.1.3.27). Catalysed by anthranilate synthase component I: trpE (PBP221_28820); anthranilate synthase component II: PBP221_28830. Alternatively: Chorismate + L-Glutamine <=> Anthranilate + Pyruvate + L-Glutamate (R00986, EC 4.1.3.27). Catalysed by anthranilate synthase component I: trpE; anthranilate synthase component II: PBP221_28830.
Step 2: Anthranilate => N-(5-Phospho-D-ribosyl)anthranilate. N-(5-Phospho-D-ribosyl)anthranilate + Diphosphate <=> Anthranilate + 5-Phospho-alpha-D-ribose 1-diphosphate (R01073, EC 2.4.2.18). Catalysed by anthranilate phosphoribosyltransferase: trpD (PBP221_28840).
Step 3: N-(5-Phospho-D-ribosyl)anthranilate <=> 1-(2-Carboxyphenylamino)-1-deoxy-D-ribulose 5-phosphate (R03509, EC 5.3.1.24). Catalysed by phosphoribosylanthranilate isomerase: PBP221_35920.
Step 4: 1-(2-Carboxyphenylamino)-1-deoxy-D-ribulose 5-phosphate => Indoleglycerol phosphate. 1-(2-Carboxyphenylamino)-1-deoxy-D-ribulose 5-phosphate <=> Indoleglycerol phosphate + CO2 + H2O (R03508, EC 4.1.1.48). Catalysed by indole-3-glycerol phosphate synthase: trpC (PBP221_28850).
Step 5: Indoleglycerol phosphate => L-Tryptophan. L-Serine + Indoleglycerol phosphate <=> L-Tryptophan + D-Glyceraldehyde 3-phosphate + H2O (R02722, EC 4.2.1.20). Catalysed by tryptophan synthase alpha chain: trpA (PBP221_35950); tryptophan synthase beta chain: trpB (PBP221_35930).

Ornithine biosynthesis, glutamate => ornithine (module M00028, complete in this genome)
Step 1: L-Glutamate => N-Acetyl-L-glutamate. Acetyl-CoA + L-Glutamate <=> CoA + N-Acetyl-L-glutamate (R00259, EC 2.3.1.1). Catalysed by glutamate N-acetyltransferase / amino-acid N-acetyltransferase: argJ (PBP221_28450); amino-acid N-acetyltransferase: argA (PBP221_11120).
Step 2: N-Acetyl-L-glutamate => N-Acetyl-L-glutamate 5-phosphate. ATP + N-Acetyl-L-glutamate <=> ADP + N-Acetyl-L-glutamate 5-phosphate (R02649, EC 2.7.2.8). Catalysed by acetylglutamate kinase: argB (PBP221_00580).
Step 3: N-Acetyl-L-glutamate 5-phosphate => N-Acetyl-L-glutamate 5-semialdehyde. N-Acetyl-L-glutamate 5-semialdehyde + Orthophosphate + NADP+ <=> N-Acetyl-L-glutamate 5-phosphate + NADPH + H+ (R03443, EC 1.2.1.38). Catalysed by N-acetyl-gamma-glutamyl-phosphate reductase: argC (PBP221_30640), argC (PBP221_66990).
Step 4: N-Acetyl-L-glutamate 5-semialdehyde => N-Acetylornithine. N-Acetylornithine + 2-Oxoglutarate <=> N-Acetyl-L-glutamate 5-semialdehyde + L-Glutamate (R02283, EC 2.6.1.11). Catalysed by acetylornithine/N-succinyldiaminopimelate aminotransferase: PBP221_06400.
Step 5: N-Acetylornithine => L-Ornithine. N-Acetylornithine + H2O <=> Acetate + L-Ornithine (R00669, EC 3.5.1.16). Catalysed by acetylornithine deacetylase: argE (PBP221_17660), argE (PBP221_65440). Alternatively: N-Acetylornithine + L-Glutamate <=> L-Ornithine + N-Acetyl-L-glutamate (R02282, EC 2.3.1.35). Catalysed by glutamate N-acetyltransferase / amino-acid N-acetyltransferase: argJ.

Glycolysis, core module involving three-carbon compounds (module M00002, complete in this genome)
Step 1: Glycerone phosphate <=> D-Glyceraldehyde 3-phosphate. D-Glyceraldehyde 3-phosphate <=> Glycerone phosphate (R01015, EC 5.3.1.1). Catalysed by triosephosphate isomerase (TIM): tpiA (PBP221_22410).
Step 2: D-Glyceraldehyde 3-phosphate <=> 3-Phospho-D-glyceroyl phosphate. D-Glyceraldehyde 3-phosphate + Orthophosphate + NAD+ <=> 3-Phospho-D-glyceroyl phosphate + NADH + H+ (R01061, EC 1.2.1.12). Catalysed by glyceraldehyde 3-phosphate dehydrogenase (phosphorylating): gap (PBP221_27800).
Step 3: 3-Phospho-D-glyceroyl phosphate <=> 3-Phospho-D-glycerate. ATP + 3-Phospho-D-glycerate <=> ADP + 3-Phospho-D-glyceroyl phosphate (R01512, EC 2.7.2.3). Catalysed by phosphoglycerate kinase: PBP221_04760.
Step 4: 3-Phospho-D-glycerate <=> 2-Phospho-D-glycerate. 2-Phospho-D-glycerate <=> 3-Phospho-D-glycerate (R01518, EC 5.4.2.11). Catalysed by 2,3-bisphosphoglycerate-dependent phosphoglycerate mutase: gpmA (PBP221_02790); 2,3-bisphosphoglycerate-dependent phosphoglycerate mutase: PBP221_27410.
Step 5: 2-Phospho-D-glycerate <=> Phosphoenolpyruvate. 2-Phospho-D-glycerate <=> Phosphoenolpyruvate + H2O (R00658, EC 4.2.1.11). Catalysed by enolase 1/2/3: eno (PBP221_11630).
Step 6: Phosphoenolpyruvate => Pyruvate. ATP + Pyruvate <=> ADP + Phosphoenolpyruvate (R00200, EC 2.7.1.40). Catalysed by pyruvate kinase: pyk (PBP221_04770).

Threonine biosynthesis, aspartate => homoserine => threonine (module M00018, complete in this genome)
Step 1: L-Aspartate => 4-Phospho-L-aspartate. Reaction R00480 (PBP221_12180), as in step 1 of module M00016.
Step 2: 4-Phospho-L-aspartate => L-Aspartate 4-semialdehyde. Reaction R02291 (asd), as in step 2 of module M00016.
Step 3: L-Aspartate 4-semialdehyde => L-Homoserine. L-Homoserine + NAD+ <=> L-Aspartate 4-semialdehyde + NADH + H+ (R01773, EC 1.1.1.3). Catalysed by homoserine dehydrogenase: PBP221_18330. Alternatively: L-Homoserine + NADP+ <=> L-Aspartate 4-semialdehyde + NADPH + H+ (R01775, EC 1.1.1.3). Catalysed by homoserine dehydrogenase: PBP221_18330.
Step 4: L-Homoserine => O-Phospho-L-homoserine. ATP + L-Homoserine <=> ADP + O-Phospho-L-homoserine (R01771, EC 2.7.1.39). Catalysed by homoserine kinase type II: PBP221_36340.
Step 5: O-Phospho-L-homoserine => L-Threonine. O-Phospho-L-homoserine + H2O <=> L-Threonine + Orthophosphate (R01466, EC 4.2.3.1). Catalysed by threonine synthase: thrC (PBP221_18320).

Pentose phosphate pathway, non-oxidative phase, fructose-6P => ribose-5P (module M00007, complete in this genome)
Step 1: D-Fructose 6-phosphate + D-Glyceraldehyde 3-phosphate <=> D-Erythrose 4-phosphate + D-Xylulose 5-phosphate (R01067, EC 2.2.1.1). Catalysed by transketolase: tkt (PBP221_27810), PBP221_72780, PBP221_72790, tkt (PBP221_72830), PBP221_78550, PBP221_78560.
Step 2: D-Erythrose 4-phosphate + D-Fructose 6-phosphate <=> Sedoheptulose 7-phosphate + D-Glyceraldehyde 3-phosphate. Sedoheptulose 7-phosphate + D-Glyceraldehyde 3-phosphate <=> D-Erythrose 4-phosphate + D-Fructose 6-phosphate (R08575, EC 2.2.1.2). Catalysed by transaldolase: tal (PBP221_23270).
Step 3: Sedoheptulose 7-phosphate + D-Glyceraldehyde 3-phosphate <=> D-Ribose 5-phosphate + D-Xylulose 5-phosphate (R01641, EC 2.2.1.1). Catalysed by transketolase: tkt, PBP221_72780, PBP221_72790, PBP221_78550, PBP221_78560.
Step 4: D-Xylulose 5-phosphate <=> D-Ribulose 5-phosphate. D-Ribulose 5-phosphate <=> D-Xylulose 5-phosphate (R01529, EC 5.1.3.1). Catalysed by ribulose-phosphate 3-epimerase: rpe (PBP221_28800).
Step 5: D-Ribulose 5-phosphate <=> D-Ribose 5-phosphate. D-Ribose 5-phosphate <=> D-Ribulose 5-phosphate (R01056, EC 5.3.1.6). Catalysed by ribose 5-phosphate isomerase A: rpiA (PBP221_19570).

Serine biosynthesis, glycerate-3P => serine (module M00020, complete in this genome)
Step 1: 3-Phospho-D-glycerate <=> 3-Phosphonooxypyruvate. 3-Phospho-D-glycerate + NAD+ <=> 3-Phosphonooxypyruvate + NADH + H+ (R01513, EC 1.1.1.95). Catalysed by D-3-phosphoglycerate dehydrogenase / 2-oxoglutarate reductase: PBP221_00230.
Step 2: 3-Phosphonooxypyruvate <=> O-Phospho-L-serine. O-Phospho-L-serine + 2-Oxoglutarate <=> 3-Phosphonooxypyruvate + L-Glutamate (R04173, EC 2.6.1.52). Catalysed by phosphoserine aminotransferase: serC (PBP221_07990).
Step 3: O-Phospho-L-serine => L-Serine. O-Phospho-L-serine + H2O <=> L-Serine + Orthophosphate (R00582, EC 3.1.3.3). Catalysed by phosphoserine phosphatase: serB (PBP221_17840).

Phenylalanine biosynthesis, chorismate => phenylpyruvate => phenylalanine (module M00024, complete in this genome)
Step 1: Chorismate <=> Prephenate (R01715, EC 5.4.99.5). Catalysed by chorismate mutase: PBP221_07290; chorismate mutase / prephenate dehydratase: pheA (PBP221_08000).
Step 2: Prephenate => Phenylpyruvate. Prephenate <=> Phenylpyruvate + H2O + CO2 (R01373, EC 4.2.1.51, 4.2.1.91). Catalysed by cyclohexadienyl dehydratase: PBP221_32250; chorismate mutase / prephenate dehydratase: pheA.
Step 3: Phenylpyruvate => L-Phenylalanine. L-Phenylalanine + 2-Oxoglutarate <=> Phenylpyruvate + L-Glutamate (R00694, EC 2.6.1.57, 2.6.1.9). Catalysed by histidinol-phosphate aminotransferase: hisC; aromatic-amino-acid transaminase: PBP221_13010, PBP221_21890, PBP221_45580.

Tyrosine biosynthesis, chorismate => HPP => tyrosine (module M00025, complete in this genome)
Step 1: Chorismate => Prephenate. Reaction R01715 (PBP221_07290, pheA), as in step 1 of module M00024.
Step 2: Prephenate => 3-(4-Hydroxyphenyl)pyruvate. Prephenate + NAD+ <=> 3-(4-Hydroxyphenyl)pyruvate + CO2 + NADH + H+ (R01728, EC 1.3.1.12). Catalysed by prephenate dehydrogenase: PBP221_08020.
Step 3: 3-(4-Hydroxyphenyl)pyruvate => L-Tyrosine. L-Tyrosine + 2-Oxoglutarate <=> 3-(4-Hydroxyphenyl)pyruvate + L-Glutamate (R00734, EC 2.6.1.57, 2.6.1.9). Catalysed by histidinol-phosphate aminotransferase: hisC; aromatic-amino-acid transaminase: PBP221_13010, PBP221_21890, PBP221_45580.

Citrate cycle, first carbon oxidation, oxaloacetate => 2-oxoglutarate (module M00010, complete in this genome)
Step 1: Oxaloacetate + Acetyl-CoA => Citrate. Citrate + CoA <=> Acetyl-CoA + H2O + Oxaloacetate (R00351, EC 2.3.3.1, 2.3.3.5). Catalysed by citrate synthase: PBP221_05950, gltA (PBP221_35840), gltA (PBP221_49610), PBP221_69770, PBP221_78930, PBP221_79210, PBP221_80340; 2-methylcitrate synthase: prpC (PBP221_35740), prpC (PBP221_77870).
Step 2: Citrate => Isocitrate. Citrate <=> cis-Aconitate + H2O (R01325, EC 4.2.1.3). Catalysed by aconitate hydratase 2 / 2-methylisocitrate dehydratase: acnB (PBP221_48530); aconitate hydratase A / 2-methylisocitrate dehydratase: acnA (PBP221_35710). Then: Isocitrate <=> cis-Aconitate + H2O (R01900, EC 4.2.1.3). Catalysed by aconitate hydratase 2 / 2-methylisocitrate dehydratase: acnB; aconitate hydratase A / 2-methylisocitrate dehydratase: acnA. Alternatively: Citrate <=> Isocitrate (R01324, EC 4.2.1.3). Catalysed by aconitate hydratase 2 / 2-methylisocitrate dehydratase: acnB; aconitate hydratase A / 2-methylisocitrate dehydratase: acnA.
Step 3: Isocitrate => 2-Oxoglutarate. Isocitrate + NADP+ <=> Oxalosuccinate + NADPH + H+ (R01899, EC 1.1.1.42). Catalysed by isocitrate dehydrogenase: icd (PBP221_06100), PBP221_45450. Then: Oxalosuccinate <=> 2-Oxoglutarate + CO2 (R00268, EC 1.1.1.42). Catalysed by isocitrate dehydrogenase: icd, PBP221_45450. Alternatively: Isocitrate + NADP+ <=> 2-Oxoglutarate + CO2 + NADPH + H+ (R00267, EC 1.1.1.42). Catalysed by isocitrate dehydrogenase: icd, PBP221_45450.

Proline biosynthesis, glutamate => proline (module M00015, complete in this genome)
Step 1: L-Glutamate => L-Glutamyl 5-phosphate. ATP + L-Glutamate <=> ADP + L-Glutamyl 5-phosphate (R00239, EC 2.7.2.11). Catalysed by glutamate 5-kinase: proB (PBP221_28310).
Step 2: L-Glutamyl 5-phosphate => L-Glutamate 5-semialdehyde. L-Glutamate 5-semialdehyde + Orthophosphate + NADP+ <=> L-Glutamyl 5-phosphate + NADPH + H+ (R03313, EC 1.2.1.41). Catalysed by glutamate-5-semialdehyde dehydrogenase: PBP221_27670.
Step 3: L-Glutamate 5-semialdehyde => (S)-1-Pyrroline-5-carboxylate. L-Glutamate 5-semialdehyde <=> (S)-1-Pyrroline-5-carboxylate + H2O (R03314). Non-enzymatic.
Step 4: (S)-1-Pyrroline-5-carboxylate => L-Proline. L-Proline + NADP+ <=> (S)-1-Pyrroline-5-carboxylate + NADPH + H+ (R01251, EC 1.5.1.2). Catalysed by pyrroline-5-carboxylate reductase: proC (PBP221_26980), PBP221_64370.

Arginine biosynthesis, ornithine => arginine (module M00844, complete in this genome)
Step 1: Carbamoyl phosphate + L-Ornithine => L-Citrulline. Carbamoyl phosphate + L-Ornithine <=> Orthophosphate + L-Citrulline (R01398, EC 2.1.3.3). Catalysed by ornithine carbamoyltransferase: argF (PBP221_05540), PBP221_48950.
Step 2: L-Citrulline + L-Aspartate => N-(L-Arginino)succinate. ATP + L-Citrulline + L-Aspartate <=> AMP + Diphosphate + N-(L-Arginino)succinate (R01954, EC 6.3.4.5). Catalysed by argininosuccinate synthase: argG (PBP221_44850).
Step 3: N-(L-Arginino)succinate => L-Arginine + Fumarate. N-(L-Arginino)succinate <=> Fumarate + L-Arginine (R01086, EC 4.3.2.1). Catalysed by argininosuccinate lyase: argH (PBP221_24020).

Cysteine biosynthesis, serine => cysteine (module M00021, complete in this genome)
Step 1: L-Serine => O-Acetyl-L-serine. L-Serine + Acetyl-CoA <=> O-Acetyl-L-serine + CoA (R00586, EC 2.3.1.30). Catalysed by serine O-acetyltransferase: cysE (PBP221_12090), PBP221_54620.
Step 2: O-Acetyl-L-serine + Hydrogen sulfide => L-Cysteine. O-Acetyl-L-serine + Hydrogen sulfide <=> L-Cysteine + Acetate (R00897, EC 2.5.1.47). Catalysed by cysteine synthase: PBP221_69840.

Methionine biosynthesis, aspartate => homoserine => methionine (module M00017, partly present)
Step 1: L-Aspartate => 4-Phospho-L-aspartate. Reaction R00480 (PBP221_12180), as in step 1 of module M00016.
Step 2: 4-Phospho-L-aspartate => L-Aspartate 4-semialdehyde. Reaction R02291 (asd), as in step 2 of module M00016.
Step 3: L-Aspartate 4-semialdehyde => L-Homoserine. Reaction R01773 (PBP221_18330), as in step 3 of module M00018. Alternatively: Reaction R01775 (PBP221_18330), as in step 3 of module M00018.
Step 4: L-Homoserine => O-Succinyl-L-homoserine. Succinyl-CoA + L-Homoserine <=> CoA + O-Succinyl-L-homoserine (R01777, EC 2.3.1.46). Catalysed by homoserine O-acetyltransferase/O-succinyltransferase: PBP221_00550, PBP221_33490.
Step 5: O-Succinyl-L-homoserine => L-Cystathionine. Reaction R03260.
Step 6: From the product of step 3: L-Homoserine => O-Phospho-L-homoserine. Reaction R01771 (PBP221_36340), as in step 4 of module M00018.
Step 7: O-Phospho-L-homoserine => L-Cystathionine. Reaction R13363.
Step 8: L-Cystathionine => L-Homocysteine. L-Cystathionine + H2O <=> L-Homocysteine + Ammonia + Pyruvate (R01286, EC 4.4.1.13). Catalysed by cysteine-S-conjugate beta-lyase: PBP221_17850.
Step 9: L-Homocysteine => L-Methionine. 5-Methyltetrahydrofolate + L-Homocysteine <=> Tetrahydrofolate + L-Methionine (R00946, EC 2.1.1.13). Catalysed by 5-methyltetrahydrofolate--homocysteine methyltransferase: metH (PBP221_02250), PBP221_02260. Alternatively: 5-Methyltetrahydropteroyltri-L-glutamate + L-Homocysteine <=> Tetrahydropteroyltri-L-glutamate + L-Methionine (R04405, EC 2.1.1.14). Catalysed by 5-methyltetrahydropteroyltriglutamate--homocysteine methyltransferase: metE (PBP221_45250).

Isoleucine biosynthesis, pyruvate => 2-oxobutanoate (module M00535, partly present)
Step 1: Pyruvate => (R)-2-Methylmalate. Reaction R07399.
Step 2: (R)-2-Methylmalate => 2-Methylmaleate. (R)-2-Methylmalate <=> 2-Methylmaleate + H2O (R03896, EC 4.2.1.35). Catalysed by 3-isopropylmalate/(R)-2-methylmalate dehydratase large subunit: leuC (PBP221_35850), leuC (PBP221_66570), leuC (PBP221_68260), PBP221_70480, PBP221_80620, leuC (PBP221_85750), PBP221_86160; 3-isopropylmalate/(R)-2-methylmalate dehydratase small subunit: leuD (PBP221_35870), leuD (PBP221_66580), leuD (PBP221_68250), PBP221_70490, leuD (PBP221_85760), PBP221_86320.
Step 3: 2-Methylmaleate => D-erythro-3-Methylmalate. 2-Methylmaleate + H2O <=> D-erythro-3-Methylmalate (R03898, EC 4.2.1.35). Catalysed by 3-isopropylmalate/(R)-2-methylmalate dehydratase large subunit: leuC, PBP221_70480, PBP221_80620, PBP221_86160; 3-isopropylmalate/(R)-2-methylmalate dehydratase small subunit: leuD, PBP221_70490, PBP221_86320.
Step 4: D-erythro-3-Methylmalate => 2-Oxobutanoate. 2-Oxobutanoate + CO2 + NADH + H+ <=> D-erythro-3-Methylmalate + NAD+ (R00994, EC 1.1.1.85). Catalysed by 3-isopropylmalate dehydrogenase: leuB (PBP221_35880), leuB (PBP221_66590).

Further reactions
N-Acetyl-L-citrulline => L-Citrulline. N-Acetyl-L-citrulline + H2O <=> Acetate + L-Citrulline (R09107, EC 3.5.1.16). Catalysed by acetylornithine deacetylase: argE.
L-Threonine => 2-Oxobutanoate. L-Threonine <=> 2-Oxobutanoate + Ammonia (R00996, EC 4.3.1.19). Catalysed by threonine dehydratase: ilvA (PBP221_03860), PBP221_17670, eutB (PBP221_53230), PBP221_67390, PBP221_79540; L-serine/L-threonine ammonia-lyase: PBP221_45540.
L-Methionine => S-Adenosyl-L-methionine. Orthophosphate + Diphosphate + S-Adenosyl-L-methionine <=> ATP + L-Methionine + H2O (R00177, EC 2.5.1.6). Catalysed by S-adenosylmethionine synthetase: metK (PBP221_00720).
S-Adenosyl-L-homocysteine => S-Ribosyl-L-homocysteine. S-Adenosyl-L-homocysteine + H2O <=> S-Ribosyl-L-homocysteine + Adenine (R00194, EC 3.2.2.9). Catalysed by adenosylhomocysteine nucleosidase: PBP221_10080.
D-Fructose 1,6-bisphosphate <=> D-Glyceraldehyde 3-phosphate. D-Fructose 1,6-bisphosphate <=> Glycerone phosphate + D-Glyceraldehyde 3-phosphate (R01068, EC 4.1.2.13). Catalysed by fructose-bisphosphate aldolase, class I: PBP221_50760; fructose-bisphosphate aldolase, class II: fba (PBP221_04780).
Prephenate => L-Arogenate. Oxaloacetate + L-Arogenate <=> L-Aspartate + Prephenate (R01731, EC 2.6.1.57). Catalysed by aromatic-amino-acid transaminase: PBP221_13010, PBP221_21890, PBP221_45580.
L-Arogenate => L-Phenylalanine. L-Arogenate <=> L-Phenylalanine + H2O + CO2 (R00691, EC 4.2.1.51, 4.2.1.91). Catalysed by cyclohexadienyl dehydratase: PBP221_32250; chorismate mutase / prephenate dehydratase: pheA.
D-Ribose 5-phosphate => 5-Phospho-alpha-D-ribose 1-diphosphate. ATP + D-Ribose 5-phosphate <=> AMP + 5-Phospho-alpha-D-ribose 1-diphosphate (R01049, EC 2.7.6.1). Catalysed by ribose-phosphate pyrophosphokinase: PBP221_03290.
3-Methyl-2-oxobutanoic acid => alpha-Isopropylmalate. alpha-Isopropylmalate + CoA <=> Acetyl-CoA + 3-Methyl-2-oxobutanoic acid + H2O (R01213, EC 2.3.3.13). Catalysed by 2-isopropylmalate synthase: leuA (PBP221_03180), PBP221_22470.
alpha-Isopropylmalate => (2R,3S)-3-Isopropylmalate. (2R,3S)-3-Isopropylmalate <=> alpha-Isopropylmalate (R10170, EC 4.2.1.33). Catalysed by 3-isopropylmalate/(R)-2-methylmalate dehydratase large subunit: leuC, PBP221_70480, PBP221_80620, PBP221_86160; 3-isopropylmalate/(R)-2-methylmalate dehydratase small subunit: leuD, PBP221_70490, PBP221_86320.
(2R,3S)-3-Isopropylmalate => 4-Methyl-2-oxopentanoate. (2R,3S)-3-Isopropylmalate + NAD+ <=> 4-Methyl-2-oxopentanoate + CO2 + NADH + H+ (R10052, EC 1.1.1.85). Catalysed by 3-isopropylmalate dehydrogenase: leuB.
L-Aspartate => L-Alanine. L-Aspartate <=> L-Alanine + CO2 (R00397, EC 4.1.1.12). Catalysed by aspartate 4-decarboxylase: PBP221_25960.
L-Glutamate => L-Glutamine. ATP + L-Glutamate + Ammonia <=> ADP + Orthophosphate + L-Glutamine (R00253, EC 6.3.1.2). Catalysed by glutamine synthetase: glnA (PBP221_11190), PBP221_37770, PBP221_50600.
L-Glutamine => L-Glutamate. 2 L-Glutamate + NADP+ <=> L-Glutamine + 2-Oxoglutarate + NADPH + H+ (R00114, EC 1.4.1.13). Catalysed by glutamate synthase (NADPH) large chain: PBP221_29790; glutamate synthase (NADPH) small chain: PBP221_29780.
L-Threonine <=> Glycine. L-Threonine <=> Glycine + Acetaldehyde (R00751, EC 4.1.2.48). Catalysed by threonine aldolase: PBP221_09850, ltaE (PBP221_52010).
Glycine <=> L-Serine. 5,10-Methylenetetrahydrofolate + Glycine + H2O <=> Tetrahydrofolate + L-Serine (R00945, EC 2.1.2.1). Catalysed by glycine hydroxymethyltransferase: glyA (PBP221_26210), glyA (PBP221_41020), PBP221_43110, glyA (PBP221_64330).
L-Serine => Pyruvate. L-Serine <=> Pyruvate + Ammonia (R00220, EC 4.3.1.17, 4.3.1.19). Catalysed by L-serine dehydratase: PBP221_32160, PBP221_42770; threonine dehydratase: ilvA, PBP221_17670, eutB, PBP221_67390, PBP221_79540; L-serine/L-threonine ammonia-lyase: PBP221_45540.
2-Oxoglutarate <=> L-Glutamate. L-Alanine + 2-Oxoglutarate <=> Pyruvate + L-Glutamate (R00258, EC 2.6.1.2). Catalysed by alanine-synthesizing transaminase: PBP221_18340.
(S)-1-Pyrroline-5-carboxylate => L-Proline. L-Proline + NAD+ <=> (S)-1-Pyrroline-5-carboxylate + NADH + H+ (R01248, EC 1.5.1.2). Catalysed by pyrroline-5-carboxylate reductase: proC, PBP221_64370.
O-Phospho-L-serine => L-Cysteine. O-Phospho-L-serine + Hydrogen sulfide <=> L-Cysteine + Orthophosphate (R07274, EC 2.5.1.47). Catalysed by cysteine synthase: PBP221_69840.
L-Phenylalanine => L-Tyrosine. Tetrahydrobiopterin + L-Phenylalanine + Oxygen <=> Dihydrobiopterin + L-Tyrosine + H2O (R01795, EC 1.14.16.1). Catalysed by phenylalanine-4-hydroxylase: phhA (PBP221_32560).
O-Acetyl-L-serine => S-Sulfo-L-cysteine. O-Acetyl-L-serine + Thiosulfate <=> S-Sulfo-L-cysteine + Acetate (R03132, EC 2.5.1.144). Catalysed by S-sulfo-L-cysteine synthase (O-acetyl-L-serine-dependent): cysM (PBP221_08140).
L-Histidinol => L-Histidine. L-Histidinol + 2 NAD+ + H2O <=> L-Histidine + 2 NADH + 2 H+ (R01158, EC 1.1.1.23). Catalysed by histidinol dehydrogenase: hisD.
L-Leucine <=> 4-Methyl-2-oxopentanoate. L-Leucine + 2-Oxoglutarate <=> 4-Methyl-2-oxopentanoate + L-Glutamate (R01090, EC 2.6.1.42). Catalysed by branched-chain amino acid aminotransferase: PBP221_04730, PBP221_82290.

Modules complete in this genome
Valine/isoleucine biosynthesis, pyruvate => valine / 2-oxobutanoate => isoleucine (M00019)
Serine biosynthesis, glycerate-3P => serine (M00020)
Cysteine biosynthesis, serine => cysteine (M00021)
Shikimate pathway, phosphoenolpyruvate + erythrose-4P => chorismate (M00022)
Tryptophan biosynthesis, chorismate => tryptophan (M00023)
Phenylalanine biosynthesis, chorismate => phenylpyruvate => phenylalanine (M00024)
Tyrosine biosynthesis, chorismate => HPP => tyrosine (M00025)
Histidine biosynthesis, PRPP => histidine (M00026)
Ornithine biosynthesis, glutamate => ornithine (M00028)
Citrate cycle, first carbon oxidation, oxaloacetate => 2-oxoglutarate (M00010)
Glycolysis, core module involving three-carbon compounds (M00002)
PRPP biosynthesis, ribose-5P => PRPP (M00005)
Pentose phosphate pathway, non-oxidative phase, fructose-6P => ribose-5P (M00007)
Proline biosynthesis, glutamate => proline (M00015)
Lysine biosynthesis, succinyl-DAP pathway, aspartate => lysine (M00016)
Threonine biosynthesis, aspartate => homoserine => threonine (M00018)
Isoleucine biosynthesis, threonine => 2-oxobutanoate => isoleucine (M00570)
Leucine biosynthesis, 2-oxoisovalerate => 2-oxoisocaproate (M00432)
Arginine biosynthesis, ornithine => arginine (M00844)
